Pathway: O-Antigen nucleotide sugar biosynthesis - Dehalococcoides mccartyi CBDB1
KEGG pathway deh00541
Organism: Dehalococcoides mccartyi CBDB1 (Prokaryotes > Bacteria > Chloroflexota > Dehalococcoides)
The steps and any description are KEGG's general ones. This genome's genes are matched to them by orthology.
Class: Metabolism > Glycan biosynthesis and metabolism

The O-antigen is a repetitive glycan polymer with a repeat unit of two to six sugar residues, and comprises the outermost and immunogenic domain of the lipopolysaccharide (map00540). Most of the sugar residues are derived from nucleotide sugars and the genes for their biosynthesis seem to be well conserved among Gram-negative bacterial species. They include UDP-sugars synthesized from Glc-1P via UDP-Glc or from GlcNAc-1P via UDP-GlcNAc, GDP-sugars synthesized from Fru-6P via GDP-Man, and dTDP-sugars and CDP-sugars synthesized from Glc-1P via dTDP-Glc and CDP-Glc, respectively. CMP-sugars are also synthesized from UDP-GlcNAc. The O-antigen nucleotide sugar biosynthesis genes often form gene clusters with glycosyltransferase genes and other processing genes such as for translocation and polymerization.

Reactions
D-Glucose 1-phosphate => dTDP-glucose. dTTP + D-Glucose 1-phosphate <=> Diphosphate + dTDP-glucose (R02328, EC 2.7.7.24). Catalysed by glucose-1-phosphate thymidylyltransferase: cbdbA500; UDP-N-acetylglucosamine diphosphorylase / glucose-1-phosphate thymidylyltransferase / UDP-N-acetylgalactosamine diphosphorylase / glucosamine-1-phosphate N-acetyltransferase / galactosamine-1-phosphate N-acetyltransferase: rfbA (cbdbA499).
D-Mannose 1-phosphate <=> GDP-mannose. GTP + D-Mannose 1-phosphate <=> Diphosphate + GDP-mannose (R00885, EC 2.7.7.13). Catalysed by mannose-1-phosphate guanylyltransferase: cbdbA1125.
N-Acetyl-alpha-D-glucosamine 1-phosphate => UDP-N-acetyl-alpha-D-glucosamine. UTP + N-Acetyl-alpha-D-glucosamine 1-phosphate <=> Diphosphate + UDP-N-acetyl-alpha-D-glucosamine (R00416, EC 2.7.7.23). Catalysed by bifunctional UDP-N-acetylglucosamine pyrophosphorylase / glucosamine-1-phosphate N-acetyltransferase: rfbA.

Compounds on the reference map, across all species
UDP-glucose; UDP-N-acetyl-alpha-D-glucosamine; UDP-alpha-D-galactose; D-Fructose 6-phosphate; GDP-mannose; D-Glucose 1-phosphate; CMP-N-acetylneuraminate; UDP-glucuronate; UDP-N-acetyl-D-galactosamine; N-Acetylneuraminate; D-Mannose 6-phosphate; GDP-L-fucose; CDP-glucose; UDP-D-galacturonate; D-Mannose 1-phosphate; N-Acetyl-D-mannosamine; dTDP-4-dehydro-beta-L-rhamnose; dTDP-glucose; UDP-N-acetyl-D-mannosamine; CDP-4-dehydro-6-deoxy-D-glucose; GDP-4-dehydro-6-deoxy-D-mannose; CDP-abequose; UDP-L-iduronate; GDP-6-deoxy-D-talose; GDP-6-deoxy-D-mannose; dTDP-6-deoxy-beta-L-talose; dTDP-L-rhamnose; CDP-3,6-dideoxy-D-glucose; CDP-3,6-dideoxy-D-mannose; UDP-alpha-D-galactofuranose; dTDP-4-amino-4,6-dideoxy-D-glucose; CDP-4-dehydro-3,6-dideoxy-D-glucose; dTDP-4-amino-4,6-dideoxy-D-galactose; N-Acetyl-alpha-D-glucosamine 1-phosphate; UDP-N-acetyl-2-amino-2-deoxy-D-glucuronate; UDP-2-acetamido-4-dehydro-2,6-dideoxyglucose; UDP-2-acetamido-4-amino-2,4,6-trideoxy-alpha-D-glucose; dTDP-4-acetamido-4,6-dideoxy-D-glucose; UDP-N-acetyl-D-mannosaminouronate; dTDP-D-fucose; dTDP-4-oxo-6-deoxy-D-glucose; dTDP-3-oxo-6-deoxy-D-glucose; dTDP-3-amino-3,6-dideoxy-D-glucose; UDP-N-acetyl-D-galactosaminuronic acid; CDP-4-dehydro-3,6-dideoxy-D-glucose epimer; CDP-ascarylose; UDP-2,3-diacetamido-2,3-dideoxy-alpha-D-glucuronate; UDP-2,3-diacetamido-2,3-dideoxy-alpha-D-mannuronate; UDP-2-acetamido-2,6-dideoxy-beta-L-arabino-hexos-4-ulose; dTDP-3-amino-3,6-dideoxy-alpha-D-galactopyranose; dTDP-3-dehydro-6-deoxy-alpha-D-galactopyranose; UDP-4-amino-4,6-dideoxy-N-acetyl-beta-L-altrosamine; UDP-2,4-bis(acetamido)-2,4,6-trideoxy-beta-L-altropyranose; 2,4-Bis(acetamido)-2,4,6-trideoxy-beta-L-altropyranose; Pseudaminic acid; CMP-pseudaminic acid; dTDP-3-acetamido-3,6-dideoxy-alpha-D-galactopyranose; UDP-2-acetamido-3-amino-2,3-dideoxy-alpha-D-glucuronate; UDP-2-acetamido-2-deoxy-alpha-D-ribo-hex-3-uluronate; dTDP-4-acetamido-4,6-dideoxy-alpha-D-galactose; GDP-4-dehydro-3,6-dideoxy-alpha-D-mannose; GDP-beta-L-colitose; GDP-4-amino-4,6-dideoxy-alpha-D-mannose; GDP-4-acetamido-4,6-dideoxy-alpha-D-mannose; dTDP-alpha-D-fucofuranose; UDP-2-acetamido-2,6-dideoxy-beta-L-talose; UDP-2-acetamido-2,6-dideoxy-beta-L-lyxo-4-hexulose; UDP-N-acetyl-beta-L-fucosamine; UDP-2-acetamido-2-deoxy-alpha-D-galacturonamide; UDP-2,3-dideoxy-2-acetamido-3-acetamidino-alpha-D-mannuronic acid; UDP-2-acetamido-4-(D-alanylamino)-2,4,6-trideoxy-alpha-D-glucopyranose; UDP-2-acetamido-4-(D-alanylamino)-2,4,6-trideoxy-alpha-D-mannopyranose; 2-Acetamido-4-(D-alanylamino)-2,4,6-trideoxy-D-mannopyranose; 5-N-Acetyl-7-N-(D-alanyl)-legionaminic acid; CMP-5-N-acetyl-7-N-(D-alanyl)-legionaminic acid; UDP-2,4-diacetamido-2,4,6-trideoxy-beta-L-idose; UDP-2,4-diacetamido-2,4,6-trideoxy-beta-L-gulose; 2,4-Diacetamido-2,4,6-trideoxy-beta-L-gulose; 5,7-Diacetamido-3,5,7,9-tetradeoxy-L-glycero-D-galacto-non-2-ulosonic acid; CMP-5,7-diacetamido-3,5,7,9-tetradeoxy-L-glycero-D-galacto-non-2-ulosonic acid; dTDP-3-acetamido-3,6-dideoxy-alpha-D-glucose; UDP-2-acetamido-2,6-dideoxy-beta-L-mannose; UDP-2-acetamido-2,6-dideoxy-beta-L-glucose; UDP-2-acetamido-2,6-dideoxy-alpha-D-galactose; UDP-2-acetamido-2,6-dideoxy-alpha-D-glucose; UDP-2,6-dideoxy-2-acetamidino-beta-L-galactose; UDP-4-amino-4,6-dideoxy-N-acetyl-beta-L-idosamine; GDP-N-formyl-alpha-D-perosamine; UDP-2-acetamido-4-amino-2,4,6-trideoxy-D-galactose; UDP-2-acetamido-2-deoxy-L-altruronic acid

Related pathways
Amino sugar and nucleotide sugar metabolism
